Cardiolipin Biosynthesis CL(14:0/a-17:0/25:0/25:0) (PW204491)

Organism: Homo sapiens
Category: Metabolic

Description:
Cardiolipin (CL) is an important component of the inner mitochondrial membrane where it constitutes about 20% of the total lipid composition. It is essential for the optimal function of numerous enzymes that are involved in mitochondrial energy metabolism (Wikipedia). Cardiolipin biosynthesis occurs mainly in the mitochondria, but there also exists an alternative synthesis route for CDP-diacylglycerol that takes place in the endoplasmic reticulum. This second route may supplement this pathway. All membrane-localized enzymes are coloured dark green in the image. First, dihydroxyacetone phosphate (or glycerone phosphate) from glycolysis is used by the cytosolic enzyme glycerol-3-phosphate dehydrogenase [NAD(+)] to synthesize sn-glycerol 3-phosphate. Second, the mitochondrial outer membrane enzyme glycerol-3-phosphate acyltransferase esterifies an acyl-group to the sn-1 position of sn-glycerol 3-phosphate to form 1-acyl-sn-glycerol 3-phosphate (lysophosphatidic acid or LPA). Third, the enzyme 1-acyl-sn-glycerol-3-phosphate acyltransferase converts LPA into phosphatidic acid (PA or 1,2-diacyl-sn-glycerol 3-phosphate) by esterifying an acyl-group to the sn-2 position of the glycerol backbone. PA is then transferred to the inner mitochondrial membrane to continue cardiolipin synthesis. Fourth, magnesium-dependent phosphatidate cytidylyltransferase catalyzes the conversion of PA into CDP-diacylglycerol. Fifth, CDP-diacylglycerol--glycerol-3-phosphate 3-phosphatidyltransferase synthesizes phosphatidylglycerophosphate (PGP). Sixth, phosphatidylglycerophosphatase and protein-tyrosine phosphatase dephosphorylates PGP to form phosphatidylglycerol (PG). Last, cardiolipin synthase catalyzes the synthesis of cardiolipin by transferring a phosphatidyl group from a second CDP-diacylglycerol to PG. It requires a divalent metal cation cofactor.

Reactions among these elements:
1. Dihydroxyacetone phosphate + NADH => Glycerol 3-phosphate + NAD; enzyme: Glycerol-3-phosphate dehydrogenase [NAD(+)], cytoplasmic (GPD1)
2. Tetradecanoyl-CoA  + Glycerol 3-phosphate => Coenzyme A + LysoPA(14:0/0:0); enzyme: Glycerol-3-phosphate acyltransferase (GPAM), glycerol-3-phosphate acyltransferase

Proteins:
Glycerol-3-phosphate dehydrogenase [NAD(+)], cytoplasmic (GPD1, P21695); 1-Acyl-sn-glycerol-3-phosphate acyltransferase epsilon (AGPAT5, Q9NUQ2); Phosphatidate cytidylyltransferase 2 (CDS2, O95674); CDP-diacylglycerol--glycerol-3-phosphate 3-phosphatidyltransferase, mitochondrial (PGS1, Q32NB8); Phosphatidylglycerophosphatase and protein-tyrosine phosphatase 1 (PTPMT1, Q8WUK0); Cardiolipin synthase (CRLS1, Q9UJA2); Glycerol-3-phosphate acyltransferase

Genes in the diagram:
GPAM

Metabolites:
Anteisoheptadecanoyl-CoA; CDP-DG(25:0/25:0); Coenzyme A; Cytidine monophosphate; Cytidine triphosphate; Dihydroxyacetone phosphate; Glycerol 3-phosphate; Hydrogen Ion; LysoPA(14:0/0:0); NAD; NADH; PG(16:0/16:0); Phosphate; Pyrophosphate; Tetradecanoyl-CoA ; Water

References:
PMID 16678169, PMID 21173190, PMID 22409430, PMID 18238778, PMID 16460752